Glutathione metabolism in an organism or community that the file does not name
Subsystem of allOutput (diCenzo-GC/Rhizobium_review_article), a genome-scale metabolic model of an organism or community that the file does not name. It holds 3 reactions and 4 genes.
The model file names no subsystems; reactions are grouped by the subsystem or pathway that their identifiers have in BiGG, VMH, KEGG or MetaCyc, so a group may be only a fragment of its pathway.

reaction | equation | compartment | EC | gene rule | PMID
rxn00646: Glutamate--cysteine ligase | ATP + L-Glutamate + L-Cysteine => ADP + Phosphate + H+ + gamma-Glutamylcysteine | cytosol | 6.3.2.2 | smc00825 | -
rxn00351: Glutathione synthase | ATP + Glycine + gamma-Glutamylcysteine => ADP + Phosphate + GSH + H+ | cytosol | 6.3.2.3 | smc00419 or smb21586 | -
rxn00086: Glutathione reductase | NADP + 2 GSH <=> NADPH + H+ + Oxidized glutathione | cytosol | 1.6.4.2, 1.8.1.7 | smc00154 | -